output_orthofinder_from_UTI89 (PaulineGHG/aucomana): 3,8-divinyl-chlorophyllide a biosynthesis I (aerobic, light-dependent)
Organism: an organism or community that the file does not name
5 reactions and 10 genes.

1. uroporphyrinogen decarboxylase
   uroporphyrinogen-III + 4 H+ → coproporphyrinogen III + 4 CO2  (cytosol)
   Genes: LF82_0979

2. coproporphyrinogen III oxidase, aerobic
   coproporphyrinogen III + 2 H+ + dioxygen → protoporphyrinogen IX + 2 CO2 + 2 H2O  (cytosol)
   Genes: (LF82_0984) or (LF82_0980) or (LF82_604 and LF82_543) or (LF82_3195)

3. protoporphyrinogen oxidase
   protoporphyrinogen IX + 3 dioxygen → protoporphyrin IX + 3 hydrogen peroxide  (cytosol)
   Genes: LF82_0981

4. hypothetical protein YfbK
   ATP + protoporphyrin IX + Mg2+ + H2O → 3 H+ + Mg-protoporphyrin + phosphate + ADP  (cytosol)
   Genes: (LF82_3385) or (LF82_1753)

5. S-adenosylmethionine-dependent methyltransferase
   S-adenosyl-L-methionine + Mg-protoporphyrin → S-adenosyl-L-homocysteine + magnesium-protoporphyrin IX 13-monomethyl ester  (cytosol)
   Genes: LF82_2146